pcm.v1 (emilpaulitz/PCM): genome-scale metabolic model of Arabidopsis thaliana
File pcm.v1.mat in the GitHub repository emilpaulitz/PCM.

The model has 1981 reactions, 1572 metabolites and 1567 genes. Metabolites by compartment: chloroplast 1287, chloroplastMembrane 101, plastoglobuli 96, cytosol 75, outerChloroplastEnvelopeMembrane 12, thylakoidLumen 1.

Subsystems (reactions, genes):
- lipid remodeling, cold stress: 264, 4
- SLIME pseudo reaction: 210, 0
- Reactions with no subsystem: 167, 244
- transport: 75, 9
- export: 51, 0
- fatty acid synthesis: 48, 25
- galactolipid synthesis, prokaryotic pathway: 38, 9
- import: 28, 0
- Carotenoid metabolism: 25, 14
- porphyrin and chlorophyll metabolism: 22, 17
- exchange: 21, 0
- Metabolism of xenobiotics by cytochrome P450: 19, 8
- lipid remodeling, heat shock stress: 16, 1
- Aminoacyl-tRNA biosynthesis,Aminoacyl-tRNA biosynthesis: 16, 15
- galactolipid synthesis, eukaryotic pathway: 14, 8
- Galactose metabolism: 13, 5
- Cysteine and methionine metabolism,: 12, 10
- glycerophospholipid metabolism: 11, 18
- Purine metabolism,: 11, 26
- pseudo reaction: 10, 0
- Histidine metabolism,MetaCyc:L-histidine biosynthesis: 10, 11
- Carotenoid metabolism,: 10, 10
- Purine metabolism,Nucleotide metabolism,: 9, 31
- Biosynthesis of unsaturated fatty acids,Fatty acid metabolism: 9, 1
- Starch and sucrose metabolism: 8, 5
- demand: 7, 0
- Arginine and proline metabolism,: 7, 10
- Phenylalanine, tyrosine and tryptophan biosynthesis,MetaCyc:L-tryptophan biosynthesis: 6, 15
- Riboflavin metabolism: 6, 7
- starch degradation,Starch and sucrose metabolism: 6, 10
- Vitamin B6 metabolism,MetaCyc:pyridoxal 5'-phosphate salvage II (plants),MetaCyc:pyridoxal 5'-phosphate salvage I: 6, 2
- Ubiquinone and other terpenoid-quinone biosynthesis,MetaCyc:vitamin E biosynthesis (tocopherols): 6, 4
- Tyrosine metabolism,: 5, 2
- Pyruvate metabolism,: 5, 6
- Riboflavin metabolism,MetaCyc:flavin biosynthesis I (bacteria and plants): 5, 6
- diacylglycerol synthesis, chloroplast: 5, 5
- Arginine and proline metabolism: 5, 3
- cytokinin biosynthesis,MetaCyc:trans-zeatin biosynthesis: 5, 5
- glycerolipid metabolism: 5, 6
- Glucosinolate biosynthesis,2-Oxocarboxylic acid metabolism,: 5, 3
- Diterpenoid biosynthesis,: 5, 4
- Valine, leucine and isoleucine degradation: 5, 9
- Aminoacyl-tRNA biosynthesis: 5, 0
- Phylloquinone biosynthesis: 5, 0
- MetaCyc:pentose phosphate pathway (oxidative branch) I,Pentose phosphate pathway: 4, 7
- Valine, leucine and isoleucine biosynthesis,2-Oxocarboxylic acid metabolism,MetaCyc:L-leucine biosynthesis: 4, 3
- terpenoid backbone biosynthesis,: 4, 16
- porphyrin and chlorophyll metabolism,MetaCyc:tetrapyrrole biosynthesis I (from glutamate): 4, 4
- Arginine and proline metabolism,2-Oxocarboxylic acid metabolism,MetaCyc:L-arginine biosynthesis II (acetyl cycle),MetaCyc:L-ornithine biosynthesis I: 4, 6
- Glycine, serine and threonine metabolism: 4, 2
- Selenocompound metabolism: 4, 3
- Selenocompound metabolism,MetaCyc:seleno-amino acid biosynthesis (plants): 4, 3
- Cysteine and methionine metabolism: 4, 4
- fatty acid synthesis,MetaCyc:palmitate biosynthesis II (type II fatty acid synthase),MetaCyc:palmitate biosynthesis III: 4, 2
- phosphatidylglycerol synthesis, chloroplast: 4, 7
- terpenoid backbone biosynthesis, MEP/DOXP pathway,terpenoid backbone biosynthesis,MetaCyc:methylerythritol phosphate pathway I,MetaCyc:methylerythritol phosphate pathway II: 4, 5
- cytokinin biosynthesis: 4, 1
- Valine, leucine and isoleucine biosynthesis,C5-Branched dibasic acid metabolism,2-Oxocarboxylic acid metabolism,: 4, 12
- Tryptophan metabolism: 4, 9
- Thiamine metabolism,: 4, 3
- Ubiquinone and other terpenoid-quinone biosynthesis,Phylloquinone biosynthesis,MetaCyc:2-carboxy-1,4-naphthoquinol biosynthesis,MetaCyc:1,4-dihydroxy-2-naphthoate biosynthesis II (plants): 4, 3
- Propanoate metabolism,: 4, 8
- Purine metabolism,Nucleotide metabolism,MetaCyc:adenosine nucleotides degradation I: 4, 11
- Pinene, camphor and geraniol degradation,: 4, 12
- Strigol biosynthesis: 4, 2
- Starch and sucrose metabolism,: 3, 1
- Pyruvate metabolism: 3, 4
- 2-Oxocarboxylic acid metabolism,: 3, 4
- Purine metabolism,Nucleotide metabolism,MetaCyc:guanosine ribonucleotides de novo biosynthesis: 3, 11
- Purine metabolism,Nucleotide metabolism: 3, 3
- Alanine, aspartate and glutamate metabolism: 3, 5
- Glyoxylate and dicarboxylate metabolism,: 3, 1
- Water-water cycle: 3, 20
- Calvin-Benson cycle,Oxidative phosphate pentose cycle: 3, 4
- Calvin-Benson cycle,MetaCyc:Calvin-Benson-Bassham cycle: 3, 7
- Purine metabolism,MetaCyc:inosine-5'-phosphate biosynthesis II: 3, 4
- photorespiration,MetaCyc:photorespiration III,MetaCyc:photorespiration I: 3, 8
- Shikimate Pathway,MetaCyc:chorismate biosynthesis from 3-dehydroquinate: 3, 4
- Phenylalanine, tyrosine and tryptophan biosynthesis,MetaCyc:L-phenylalanine biosynthesis II,MetaCyc:L-tyrosine biosynthesis II: 3, 2
- Tyrosine metabolism: 3, 5
- porphyrin and chlorophyll metabolism,MetaCyc:3,8-divinyl-chlorophyllide a biosynthesis I (aerobic, light-dependent),MetaCyc:heme b biosynthesis I (aerobic): 3, 5
- IMP synthesis,MetaCyc:5-aminoimidazole ribonucleotide biosynthesis I: 3, 3
- lysine synthesis,MetaCyc:L-lysine biosynthesis VI: 3, 5
- starch synthesis,Starch and sucrose metabolism: 3, 4
- sulfolipid synthesis, prokaryotic pathway: 3, 4
- Redox cofactors: 3, 2
- Nicotinate and nicotinamide metabolism,MetaCyc:NAD salvage (plants): 3, 9
- Purine metabolism,Nucleotide metabolism,MetaCyc:purine deoxyribonucleosides salvage: 3, 4
- Thiamine metabolism,MetaCyc:thiamine diphosphate biosynthesis IV (eukaryotes): 3, 2
- Fructose and mannose metabolism,: 3, 12
- Pentose phosphate pathway: 3, 2
- Porphyrin metabolism,: 3, 5
- Flavonoid biosynthesis,: 3, 5
- MetaCyc:phytyl diphosphate biosynthesis: 3, 10
- Cyanoamino acid metabolism: 3, 2
- Ubiquinone and other terpenoid-quinone biosynthesis,MetaCyc:phylloquinol biosynthesis: 3, 3
- Valine, leucine and isoleucine degradation,MetaCyc:L-valine degradation I: 3, 24
- Pantothenate and CoA biosynthesis,MetaCyc:phosphopantothenate biosynthesis I: 3, 15
- Pyrimidine metabolism,Nucleotide metabolism,MetaCyc:pyrimidine deoxyribonucleosides salvage: 3, 2
- MetaCyc:tetrahydrofolate biosynthesis II,MetaCyc:6-hydroxymethyl-dihydropterin diphosphate biosynthesis I: 3, 5
- alpha-Linolenic acid metabolism: 3, 7
- Phosphonate and phosphinate metabolism,: 3, 8
- Pyrimidine metabolism,Pantothenate and CoA biosynthesis,MetaCyc:uracil degradation I (reductive): 3, 1
- Pyrimidine metabolism,Nucleotide metabolism: 3, 5
- Pantothenate and CoA biosynthesis,MetaCyc:coenzyme A biosynthesis II (eukaryotic): 3, 6
- Pyrimidine metabolism,MetaCyc:UMP biosynthesis I: 3, 3
- Isoflavonoid biosynthesis,: 3, 1
- Cysteine and methionine metabolism,MetaCyc:S-methyl-5-thio-alpha-D-ribose 1-phosphate degradation I: 3, 5
- Strigol biosynthesis,MetaCyc:5-deoxystrigol biosynthesis: 3, 3
- Lightreactions,: 2, 8
- Nucleotide metabolism,Pyrimidine metabolism,MetaCyc:UTP and CTP de novo biosynthesis,MetaCyc:pyrimidine ribonucleotides interconversion: 2, 4
- Arginine and proline metabolism,MetaCyc:L-Ndelta-acetylornithine biosynthesis,MetaCyc:L-citrulline biosynthesis,MetaCyc:L-ornithine biosynthesis II,MetaCyc:L-proline biosynthesis I (from L-glutamate): 2, 2
- Glyoxylate and dicarboxylate metabolism,2-Oxocarboxylic acid metabolism,MetaCyc:TCA cycle variation V (plant),MetaCyc:nitrogen remobilization from senescing leaves,MetaCyc:TCA cycle II (plants and fungi),MetaCyc:glyoxylate cycle: 2, 2
- Glycine, serine and threonine metabolism,2-Oxocarboxylic acid metabolism,Cysteine and methionine metabolism,Lysine biosynthesis,MetaCyc:L-lysine biosynthesis VI,MetaCyc:L-homoserine biosynthesis: 2, 5
- Nicotinate and nicotinamide metabolism,MetaCyc:NAD de novo biosynthesis I: 2, 1
- Glutathione metabolism,MetaCyc:glutathione biosynthesis,MetaCyc:gamma-glutamyl cycle (plant pathway): 2, 2
- Propanoate metabolism: 2, 1
- photorespiration: 2, 5
- Glycolysis / Gluconeogenesis,Galactose metabolism: 2, 1
- Calvin-Benson cycle,MetaCyc:sucrose biosynthesis I (from photosynthesis),MetaCyc:glycolysis I (from glucose 6-phosphate),MetaCyc:Calvin-Benson-Bassham cycle,MetaCyc:glycolysis IV,MetaCyc:gluconeogenesis I,MetaCyc:glycolysis II (from fructose 6-phosphate): 2, 5
- Alanine, aspartate and glutamate metabolism,Arginine and proline metabolism,MetaCyc:L-arginine biosynthesis II (acetyl cycle),MetaCyc:urea cycle,MetaCyc:L-arginine biosynthesis I (via L-ornithine): 2, 2
- MetaCyc:L-valine biosynthesis: 2, 2
- Cysteine and methionine metabolism,MetaCyc:homocysteine and cysteine interconversion: 2, 1
- 2-Oxocarboxylic acid metabolism: 2, 2
- Glycine, serine and threonine metabolism,Cysteine and methionine metabolism,MetaCyc:L-serine biosynthesis I: 2, 5
- Glycolysis / Gluconeogenesis: 2, 0
- fatty acid synthesis,Fatty acid metabolism: 2, 3
- Shikimate Pathway,MetaCyc:3-dehydroquinate biosynthesis I: 2, 4
- Lysine biosynthesis,MetaCyc:L-lysine biosynthesis VI: 2, 2
- Carotenoid metabolism,MetaCyc:beta-carotene biosynthesis: 2, 1
- Lysine biosynthesis: 2, 2
- Valine, leucine and isoleucine biosynthesis,2-Oxocarboxylic acid metabolism: 2, 1
- Valine, leucine and isoleucine biosynthesis,2-Oxocarboxylic acid metabolism,MetaCyc:L-isoleucine biosynthesis I (from threonine): 2, 2
- terpenoid backbone biosynthesis,MetaCyc:methylerythritol phosphate pathway II: 2, 1
- Carotenoid metabolism,MetaCyc:violaxanthin, antheraxanthin and zeaxanthin interconversion: 2, 1
- ABA precursors,MetaCyc:neoxanthin biosynthesis: 2, 2
- Thiamine metabolism: 2, 1
- Carotenoid metabolism,MetaCyc:zeaxanthin biosynthesis: 2, 2
- Lightreactions: 2, 25
- Sesquiterpenoid and triterpenoid biosynthesis: 2, 0
- photorespiration,transport: 2, 0
- IMP synthesis: 2, 2
- IMP synthesis,MetaCyc:inosine-5'-phosphate biosynthesis II: 2, 2
- Lightreactions,Water-water cycle: 2, 44
- NAD synthesis,MetaCyc:NAD de novo biosynthesis I: 2, 2
- Calvin-Benson cycle,MetaCyc:Calvin-Benson-Bassham cycle,MetaCyc:Rubisco shunt: 2, 6
- pyruvate decarboxylation: 2, 5
- lysophosphatidic acid synthesis, chloroplast: 2, 2
- phosphatidic acid synthesis, chloroplast: 2, 1
- sulfolipid synthesis, eukaryotic pathway: 2, 3
- oxylipin metabolism,MetaCyc:jasmonic acid biosynthesis: 2, 5
- transport,THF biosynthesis: 2, 0
- Glycolysis / Gluconeogenesis,: 2, 19
- THF biosynthesis,MetaCyc:tetrahydrofolate biosynthesis II,MetaCyc:4-aminobenzoate biosynthesis I: 2, 8
- THF biosynthesis: 2, 1
- Alanine, aspartate and glutamate metabolism,: 2, 2
- Sulfur metabolism,: 2, 1
- Pyrimidine metabolism,Nucleotide metabolism,MetaCyc:pyrimidine ribonucleosides salvage I: 2, 2
- Pyrimidine metabolism,Nucleotide metabolism,: 2, 4
- Arginine and proline metabolism,MetaCyc:nitric oxide biosynthesis I (plants): 2, 1
- Inositol phosphate metabolism,MetaCyc:phytate degradation I: 2, 3
- Inositol phosphate metabolism,MetaCyc:D-myo-inositol (1,4,5)-trisphosphate degradation: 2, 2
- Phenylalanine, tyrosine and tryptophan biosynthesis,: 2, 1
- Pyruvate metabolism,MetaCyc:methylglyoxal degradation I,MetaCyc:methylglyoxal degradation VIII: 2, 2
- MetaCyc:tetrahydrofolate biosynthesis I,MetaCyc:tetrahydrofolate biosynthesis II: 2, 1
- Flavonoid biosynthesis,MetaCyc:flavonoid biosynthesis (in equisetum): 2, 0
- Tryptophan metabolism,: 2, 1
- Nicotinate and nicotinamide metabolism: 2, 5
- Aminobenzoate degradation,: 2, 0
- Galactose metabolism,: 2, 2
- Butanoate metabolism,: 2, 6
- Histidine metabolism,: 2, 3
- Vitamin B6 metabolism,: 2, 4
- Chlorocyclohexane and chlorobenzene degradation,: 2, 11
- Cysteine and methionine metabolism,Sulfur metabolism,: 2, 0
- Glycine, serine and threonine metabolism,: 2, 4
- Biosynthesis of unsaturated fatty acids,: 2, 0
- alpha-Linolenic acid metabolism,MetaCyc:traumatin and (Z)-3-hexen-1-yl acetate biosynthesis: 2, 2
- Retinol metabolism,: 2, 1
- Sphingolipid metabolism,MetaCyc:sphingolipid biosynthesis (plants): 2, 4
- Valine, leucine and isoleucine degradation,MetaCyc:L-leucine degradation I: 2, 3
- Styrene degradation,: 2, 28
- MetaCyc:UDP-N-acetyl-D-glucosamine biosynthesis II: 2, 2
- Tryptophan metabolism,MetaCyc:serotonin and melatonin biosynthesis II: 2, 3
- glycerolipid metabolism,glycerophospholipid metabolism: 2, 2
- Porphyrin metabolism: 2, 4
- Ubiquinone and other terpenoid-quinone biosynthesis,MetaCyc:vitamin E biosynthesis (tocotrienols): 2, 2
- Plastoquinone biosynthesis: 2, 2
- Biotin metabolism: 2, 1
- Porphyrin metabolism,MetaCyc:phytochromobilin biosynthesis: 2, 4
- Ascorbate and aldarate metabolism: 2, 1
- Glucosinolate biosynthesis,2-Oxocarboxylic acid metabolism: 2, 9
- Diterpenoid biosynthesis,MetaCyc:ent-kaurene biosynthesis I: 2, 2
- MetaCyc:coumarin biosynthesis (via 2-coumarate): 2, 2
- MetaCyc:L-methionine biosynthesis II,MetaCyc:D-serine degradation: 2, 1
- Pyrimidine metabolism: 2, 2
- Sphingolipid metabolism: 2, 0
- Glutathione metabolism: 2, 0
- glycerophospholipid metabolism,: 2, 1
- Pyrimidine metabolism,Nucleotide metabolism,MetaCyc:UTP and CTP dephosphorylation I: 2, 3
- MetaCyc:L-phenylalanine degradation III: 2, 17
- Chlorocyclohexane and chlorobenzene degradation,Degradation of aromatic compounds,: 2, 4
- Pentose phosphate pathway,: 2, 5
- Nicotinate and nicotinamide metabolism,MetaCyc:NAD salvage pathway V (PNC V cycle),MetaCyc:NAD salvage (plants): 2, 30
- Steroid biosynthesis,: 2, 14
- Pyrimidine metabolism,Nucleotide metabolism,MetaCyc:pyrimidine deoxyribonucleotides de novo biosynthesis II: 2, 0
- Pyrimidine metabolism,MetaCyc:pseudouridine degradation: 2, 9
- Biotin metabolism,MetaCyc:biotin biosynthesis from 8-amino-7-oxononanoate I: 2, 2
- Polyketide sugar unit biosynthesis,Biosynthesis of various nucleotide sugars,MetaCyc:dTDP-beta-L-rhamnose biosynthesis: 2, 3
- Starch and sucrose metabolism,MetaCyc:sucrose biosynthesis II,MetaCyc:sucrose biosynthesis I (from photosynthesis): 2, 9
- Valine, leucine and isoleucine degradation,MetaCyc:L-isoleucine degradation I: 2, 9
- Cysteine and methionine metabolism,MetaCyc:S-methyl-5'-thioadenosine degradation I: 2, 4
- Nicotinate and nicotinamide metabolism,MetaCyc:NAD salvage pathway V (PNC V cycle),MetaCyc:NAD salvage (plants),MetaCyc:NAD de novo biosynthesis I: 2, 5
- Glycolysis / Gluconeogenesis,Pyruvate metabolism,MetaCyc:L-valine biosynthesis: 1, 1
- Glyoxylate and dicarboxylate metabolism,Nitrogen metabolism,MetaCyc:glutamate-glutamine shuttle,MetaCyc:L-glutamate biosynthesis V,MetaCyc:Inorganic Nitrogen Assimilation,MetaCyc:nitrogen remobilization from senescing leaves,MetaCyc:ammonia assimilation cycle II: 1, 3
- Tyrosine metabolism,Isoquinoline alkaloid biosynthesis,: 1, 0
- Alanine, aspartate and glutamate metabolism,Nitrogen metabolism,MetaCyc:L-glutamate biosynthesis IV,MetaCyc:Inorganic Nitrogen Assimilation,MetaCyc:ammonia assimilation cycle I: 1, 1
- Water-water cycle,: 1, 1
- Alanine, aspartate and glutamate metabolism,Nitrogen metabolism,: 1, 1
- Glutathione metabolism,MetaCyc:glutathione-peroxide redox reactions: 1, 1
- Purine metabolism,Nucleotide metabolism,MetaCyc:adenosine ribonucleotides de novo biosynthesis: 1, 1
- Calvin-Benson cycle,Glycolysis / Gluconeogenesis,Pyruvate metabolism,MetaCyc:nitrogen remobilization from senescing leaves: 1, 1
- Calvin-Benson cycle,Pyruvate metabolism,MetaCyc:gluconeogenesis I: 1, 1
- Glycine, serine and threonine metabolism,MetaCyc:glycine degradation: 1, 1
- Valine, leucine and isoleucine biosynthesis,Butanoate metabolism,C5-Branched dibasic acid metabolism,Pantothenate and CoA biosynthesis,2-Oxocarboxylic acid metabolism,MetaCyc:L-valine biosynthesis: 1, 1
- Glyoxylate and dicarboxylate metabolism,Glycolysis / Gluconeogenesis,MetaCyc:ethanol degradation II: 1, 1
- Alanine, aspartate and glutamate metabolism,Arginine and proline metabolism,MetaCyc:L-citrulline biosynthesis,MetaCyc:L-glutamine degradation I: 1, 4
- Alanine, aspartate and glutamate metabolism,Calvin-Benson cycle,Arginine and proline metabolism,2-Oxocarboxylic acid metabolism,MetaCyc:L-alanine biosynthesis II,MetaCyc:L-alanine degradation II (to D-lactate),MetaCyc:L-alanine degradation III: 1, 3
- Glutathione metabolism,2-Oxocarboxylic acid metabolism: 1, 1
- Water-water cycle,MetaCyc:superoxide radicals degradation,MetaCyc:reactive oxygen species degradation: 1, 1
- Starch and sucrose metabolism,MetaCyc:glucose and glucose-1-phosphate degradation,MetaCyc:GDP-alpha-D-glucose biosynthesis,MetaCyc:UDP-N-acetyl-D-glucosamine biosynthesis II,MetaCyc:sucrose biosynthesis II,MetaCyc:sucrose degradation III (sucrose invertase),Starch and sucrose metabolism: 1, 0
- photorespiration,MetaCyc:malate-oxaloacetate shuttle II,MetaCyc:glyoxylate cycle,MetaCyc:TCA cycle variation V (plant),MetaCyc:gluconeogenesis I,MetaCyc:malate-oxaloacetate shuttle I,MetaCyc:TCA cycle II (plants and fungi): 1, 1
- Calvin-Benson cycle,Pyruvate metabolism,MetaCyc:malate-oxaloacetate shuttle II: 1, 1
- Alanine, aspartate and glutamate metabolism,Calvin-Benson cycle,Arginine and proline metabolism,2-Oxocarboxylic acid metabolism,MetaCyc:L-aspartate biosynthesis,MetaCyc:L-aspartate degradation I: 1, 2
- Nucleotide metabolism,Pyrimidine metabolism,MetaCyc:CMP phosphorylation,MetaCyc:pyrimidine ribonucleotides interconversion: 1, 3
- Glycine, serine and threonine metabolism,MetaCyc:L-serine biosynthesis I: 1, 1
- Cysteine and methionine metabolism,Sulfur metabolism,MetaCyc:L-cysteine biosynthesis I,MetaCyc:seleno-amino acid biosynthesis (plants): 1, 2
- Glycolysis / Gluconeogenesis,MetaCyc:glycolysis I (from glucose 6-phosphate),MetaCyc:glycolysis IV,MetaCyc:Rubisco shunt,MetaCyc:gluconeogenesis I,MetaCyc:glycolysis II (from fructose 6-phosphate): 1, 1
- 2-Oxocarboxylic acid metabolism,Phenylalanine, tyrosine and tryptophan biosynthesis,MetaCyc:L-phenylalanine degradation III: 1, 2
- Phenylalanine, tyrosine and tryptophan biosynthesis,MetaCyc:L-tyrosine biosynthesis II: 1, 2
- Glycolysis / Gluconeogenesis,Pentose phosphate pathway,Fructose and mannose metabolism,MetaCyc:glycolysis I (from glucose 6-phosphate),MetaCyc:glycolysis IV,MetaCyc:glycolysis II (from fructose 6-phosphate): 1, 2
- Calvin-Benson cycle,MetaCyc:sucrose biosynthesis I (from photosynthesis),MetaCyc:glycolysis I (from glucose 6-phosphate),MetaCyc:Calvin-Benson-Bassham cycle,MetaCyc:gluconeogenesis I,MetaCyc:glycolysis II (from fructose 6-phosphate): 1, 1
- glycerophospholipid metabolism,MetaCyc:glycerol-3-phosphate shuttle: 1, 2
- Cysteine and methionine metabolism,Sulfur metabolism,MetaCyc:L-cysteine biosynthesis I: 1, 1
- MetaCyc:beta-alanine biosynthesis II: 1, 1
- Phenylalanine, tyrosine and tryptophan biosynthesis: 1, 1
- Valine, leucine and isoleucine biosynthesis,Glycine, serine and threonine metabolism,: 1, 1
- Calvin-Benson cycle,Glycolysis / Gluconeogenesis,Fructose and mannose metabolism,Inositol phosphate metabolism,MetaCyc:glycolysis I (from glucose 6-phosphate),MetaCyc:Calvin-Benson-Bassham cycle,MetaCyc:glycolysis IV,MetaCyc:gluconeogenesis I,MetaCyc:glycolysis II (from fructose 6-phosphate): 1, 1
- Calvin-Benson cycle,MetaCyc:sucrose biosynthesis I (from photosynthesis),MetaCyc:glycolysis I (from glucose 6-phosphate),MetaCyc:glycolysis IV,MetaCyc:gluconeogenesis I,MetaCyc:glycolysis II (from fructose 6-phosphate): 1, 2
- Calvin-Benson cycle,MetaCyc:Calvin-Benson-Bassham cycle,MetaCyc:Rubisco shunt,MetaCyc:pentose phosphate pathway (non-oxidative branch) I,Pentose phosphate pathway: 1, 2
- Alanine, aspartate and glutamate metabolism,Purine metabolism,MetaCyc:5-aminoimidazole ribonucleotide biosynthesis I: 1, 3
- Alanine, aspartate and glutamate metabolism,Purine metabolism,Nucleotide metabolism,MetaCyc:adenosine ribonucleotides de novo biosynthesis: 1, 2
- Valine, leucine and isoleucine biosynthesis,2-Oxocarboxylic acid metabolism,Valine, leucine and isoleucine degradation,Glucosinolate biosynthesis,MetaCyc:L-leucine degradation I,MetaCyc:L-leucine biosynthesis: 1, 1
- terpenoid backbone biosynthesis,MetaCyc:methylerythritol phosphate pathway I,MetaCyc:methylerythritol phosphate pathway II,MetaCyc:mevalonate pathway I (eukaryotes and bacteria): 1, 1
- Purine metabolism,Nucleotide metabolism,MetaCyc:adenosine deoxyribonucleotides de novo biosynthesis I,MetaCyc:purine deoxyribonucleosides salvage: 1, 3
- Lightreactions,MetaCyc:photosynthesis light reactions I (plastocyanin): 1, 2
- Valine, leucine and isoleucine biosynthesis,Pyruvate metabolism,2-Oxocarboxylic acid metabolism,MetaCyc:L-leucine biosynthesis: 1, 4
- Valine, leucine and isoleucine biosynthesis,Pantothenate and CoA biosynthesis,2-Oxocarboxylic acid metabolism,Valine, leucine and isoleucine degradation,Glucosinolate biosynthesis,MetaCyc:L-valine biosynthesis,MetaCyc:L-valine degradation I: 1, 1
- Phenylalanine, tyrosine and tryptophan biosynthesis,MetaCyc:L-phenylalanine biosynthesis III (cytosolic, plants): 1, 6
- Nitrogen metabolism,MetaCyc:L-citrulline degradation: 1, 2
- Alanine, aspartate and glutamate metabolism,Pyrimidine metabolism,MetaCyc:UMP biosynthesis I: 1, 1
- Arginine and proline metabolism,MetaCyc:L-citrulline biosynthesis,MetaCyc:L-citrulline degradation,MetaCyc:urea cycle,MetaCyc:L-arginine biosynthesis II (acetyl cycle),MetaCyc:ornithine-citrulline shuttle,MetaCyc:L-arginine biosynthesis I (via L-ornithine): 1, 1
- Glycine, serine and threonine metabolism,MetaCyc:L-threonine biosynthesis: 1, 1
- Glycolysis / Gluconeogenesis,Glycine, serine and threonine metabolism,MetaCyc:glycolysis I (from glucose 6-phosphate),MetaCyc:glycolysis IV,MetaCyc:Rubisco shunt,MetaCyc:gluconeogenesis I,MetaCyc:glycolysis II (from fructose 6-phosphate): 1, 2
- Oxidative phosphate pentose cycle,MetaCyc:Calvin-Benson-Bassham cycle,MetaCyc:Rubisco shunt,MetaCyc:pentose phosphate pathway (non-oxidative branch) I,Pentose phosphate pathway: 1, 1
- Glycine, serine and threonine metabolism,Cysteine and methionine metabolism,Lysine biosynthesis,: 1, 2
- Glycine, serine and threonine metabolism,Cysteine and methionine metabolism,Lysine biosynthesis: 1, 2
- Glyoxylate and dicarboxylate metabolism,2-Oxocarboxylic acid metabolism: 1, 1
- Valine, leucine and isoleucine biosynthesis,2-Oxocarboxylic acid metabolism,Valine, leucine and isoleucine degradation,Glucosinolate biosynthesis,MetaCyc:L-isoleucine degradation I,MetaCyc:L-isoleucine biosynthesis I (from threonine): 1, 1
- Arginine and proline metabolism,2-Oxocarboxylic acid metabolism,MetaCyc:L-arginine biosynthesis II (acetyl cycle): 1, 1
- Glycine, serine and threonine metabolism,Phenylalanine, tyrosine and tryptophan biosynthesis,: 1, 3
- Oxidative phosphate pentose cycle: 1, 4
- Oxidative phosphate pentose cycle,: 1, 1
- Oxidative phosphate pentose cycle,MetaCyc:sucrose biosynthesis I (from photosynthesis),MetaCyc:glycolysis I (from glucose 6-phosphate),MetaCyc:sucrose biosynthesis II,MetaCyc:GDP-mannose biosynthesis,MetaCyc:UDP-N-acetyl-D-glucosamine biosynthesis II,MetaCyc:gluconeogenesis I,MetaCyc:starch biosynthesis,MetaCyc:sucrose degradation II (sucrose synthase),MetaCyc:sucrose degradation III (sucrose invertase),Starch and sucrose metabolism: 1, 1
- Shikimate Pathway,MetaCyc:chorismate biosynthesis from 3-dehydroquinate,MetaCyc:gallate biosynthesis: 1, 1
- Glycolysis / Gluconeogenesis,Pyruvate metabolism: 1, 3
- Arginine and proline metabolism,MetaCyc:L-citrulline biosynthesis,MetaCyc:L-arginine degradation VI (arginase 2 pathway),MetaCyc:L-proline biosynthesis I (from L-glutamate),MetaCyc:L-proline degradation I,MetaCyc:L-Ndelta-acetylornithine biosynthesis,MetaCyc:L-proline biosynthesis III (from L-ornithine): 1, 0
- Cysteine and methionine metabolism,MetaCyc:L-methionine biosynthesis II,MetaCyc:S-adenosyl-L-methionine salvage II: 1, 1
- Pantothenate and CoA biosynthesis,MetaCyc:L-valine biosynthesis: 1, 1
- Valine, leucine and isoleucine biosynthesis,Pantothenate and CoA biosynthesis,2-Oxocarboxylic acid metabolism,MetaCyc:L-valine biosynthesis: 1, 1
- Valine, leucine and isoleucine biosynthesis,Pantothenate and CoA biosynthesis,2-Oxocarboxylic acid metabolism,: 1, 1
- Valine, leucine and isoleucine biosynthesis,2-Oxocarboxylic acid metabolism,: 1, 1
- terpenoid backbone biosynthesis,MetaCyc:methylerythritol phosphate pathway I,MetaCyc:methylerythritol phosphate pathway II: 1, 1
- ABA precursors,MetaCyc:abscisic acid biosynthesis: 1, 1
- Glycolysis / Gluconeogenesis,Pyruvate metabolism,Propanoate metabolism,Valine, leucine and isoleucine degradation,Lysine degradation: 1, 4
- MetaCyc:urea cycle: 1, 2
- Oxidative phosphate pentose cycle,MetaCyc:Rubisco shunt,MetaCyc:pentose phosphate pathway (non-oxidative branch) I,Pentose phosphate pathway: 1, 1
- Starch and sucrose metabolism,MetaCyc:glucose and glucose-1-phosphate degradation,MetaCyc:sucrose biosynthesis II,MetaCyc:D-galactose degradation I (Leloir pathway),MetaCyc:GDP-alpha-D-glucose biosynthesis,MetaCyc:dTDP-beta-L-rhamnose biosynthesis,MetaCyc:UDP-alpha-D-glucose biosynthesis,MetaCyc:starch biosynthesis,MetaCyc:sucrose degradation II (sucrose synthase),Starch and sucrose metabolism: 1, 1
- Water-water cycle,MetaCyc:ascorbate glutathione cycle: 1, 2
- Nitrogen metabolism,MetaCyc:cyanate degradation,MetaCyc:CO2 fixation into oxaloacetate (anaplerotic): 1, 1
- MetaCyc:L-phenylalanine biosynthesis II,Phenylalanine, tyrosine and tryptophan biosynthesis: 1, 6
- Valine, leucine and isoleucine biosynthesis,: 1, 1
- sulfur assimilation,MetaCyc:assimilatory sulfate reduction II: 1, 3
- sulfur assimilation,MetaCyc:sulfate activation for sulfonation,MetaCyc:assimilatory sulfate reduction II,MetaCyc:assimilatory sulfate reduction IV: 1, 4